De Novo Triacylglycerol Biosynthesis TG(18:0/16:0/18:2(9Z,12Z)) (SMP0152214)

Organism: Bos taurus
Category: Metabolite Pathway / Metabolic
Propagated by homology from SMP0018298

Summary:
A triglyceride (TG, triacylglycerol, TAG, or triacylglyceride) is an ester derived from glycerol and three fatty acids. Triglycerides are the main constituents of body fat in humans and other animals, as well as vegetable fat. They are also present in the blood to enable the bidirectional transference of adipose fat and blood glucose from the liver, and are a major component of human skin oils. (Wikipedia) De novo biosynthesis of triglycerides is also known as the phosphatidic acid pathway, and it is mainly associated with the liver and adipose tissue. All membrane-localized enzymes are coloured dark green in the image. First, dihydroxyacetone phosphate (or glycerone phosphate) from glycolysis is used by the cytosolic enzyme glycerol-3-phosphate dehydrogenase [NAD(+)] to synthesize sn-glycerol 3-phosphate. Second, the mitochondrial outer membrane enzyme glycerol-3-phosphate acyltransferase esterifies an acyl-group to the sn-1 position of sn-glycerol 3-phosphate to form 1-acyl-sn-glycerol 3-phosphate (lysophosphatidic acid or LPA). The next three steps are localized to the endoplasmic reticulum membrane. The enzyme 1-acyl-sn-glycerol-3-phosphate acyltransferase converts LPA into phosphatidic acid (1,2-diacyl-sn-glycerol 3-phosphate) by esterifying an acyl-group to the sn-2 position of the glycerol backbone. Next, magnesium-dependent phosphatidate phosphatase catalyzes the conversion of phosphatidic acid into diacylglycerol. Last, the enzyme diacylglycerol O-acyltransferase synthesizes triacylglycerol from diacylglycerol and a fatty acyl-CoA.

Proteins:
Glycerol-3-phosphate dehydrogenase [NAD(+)], cytoplasmic (GPD1, Q5EA88)

Metabolites:
Coenzyme A; DG(18:0/16:0/0:0); Dihydroxyacetone phosphate; Glycerol 3-phosphate; Hydrogen Ion; Linoleoyl-CoA; LysoPA(18:0/0:0); NAD; NADH; PA(18:0/16:0); Phosphate; Stearoyl-CoA; TG(18:0/16:0/18:2(9Z,12Z)); Water

Reactions among these elements:
1. PA(18:0/16:0) + Water => DG(18:0/16:0/0:0) + Phosphate; catalyst: Phosphatidate phosphatase
2. DG(18:0/16:0/0:0) + Linoleoyl-CoA => TG(18:0/16:0/18:2(9Z,12Z)) + Coenzyme A; catalyst: Diacylglycerol O-acyltransferase
3. Dihydroxyacetone phosphate + NADH => Glycerol 3-phosphate + NAD; catalyst: Glycerol-3-phosphate dehydrogenase [NAD(+)], cytoplasmic (GPD1)
4. Stearoyl-CoA + Glycerol 3-phosphate => Coenzyme A + LysoPA(18:0/0:0); catalyst: Glycerol-3-phosphate acyltransferase (GNPAT), glycerol-3-phosphate acyltransferase

References:
PMID 16305752, PMID 16276094, PMID 11860120, PMID 19393038, PMID 11827942, PMID 12077321